One subsystem of ecModel_batch_improved (Yeast-Species-GEMs, ec_yHMPu5000034710_Kluyveromyces_dobzhanskii_GEM), a genome-scale metabolic model of an organism that the file does not name: 907 reactions and 36 genes (part 7 of 8).

691. MLCL (1-16:0, 2-16:1, 4-16:1):PC (1-16:0, 2-16:1) acyltransferase, mitochondrial membrane, EC 2.3.1.23
   monolysocardiolipin (1-16:0, 2-16:1, 4-16:1) + phosphatidylcholine (1-16:0, 2-16:1) → cardiolipin (1-16:0, 2-16:1, 3-16:1, 4-16:1) + 1-acylglycerophosphocholine (16:0)  (mitochondrial membrane)
   Genes: A0A0A8L2M8_9SACH

692. CL (1-16:0, 2-16:1, 3-16:1, 4-16:1) phospholipase (1-position), mitochondrial membrane, EC 3.5.1.-
   H2O + cardiolipin (1-16:0, 2-16:1, 3-16:1, 4-16:1) → H+ + palmitate + monolysocardiolipin (2-16:1, 3-16:1, 4-16:1)  (mitochondrial membrane)
   Genes: A0A0A8LCN2_9SACH

693. MLCL (1-16:0, 2-16:1, 4-16:1):PC (1-16:0, 2-16:1) acyltransferase, mitochondrial membrane (reversible), EC 2.3.1.23
   cardiolipin (1-16:0, 2-16:1, 3-16:1, 4-16:1) + 1-acylglycerophosphocholine (16:0) → monolysocardiolipin (1-16:0, 2-16:1, 4-16:1) + phosphatidylcholine (1-16:0, 2-16:1)  (mitochondrial membrane)
   Genes: A0A0A8L2M8_9SACH

694. MLCL (1-16:0, 2-16:1, 4-16:1):PC (1-16:1, 2-16:1) acyltransferase, mitochondrial membrane, EC 2.3.1.23
   monolysocardiolipin (1-16:0, 2-16:1, 4-16:1) + phosphatidylcholine (1-16:1, 2-16:1) → cardiolipin (1-16:0, 2-16:1, 3-16:1, 4-16:1) + 1-acylglycerophosphocholine (16:1)  (mitochondrial membrane)
   Genes: A0A0A8L2M8_9SACH

695. MLCL (1-16:0, 2-16:1, 4-16:1):PC (1-16:1, 2-16:1) acyltransferase, mitochondrial membrane (reversible), EC 2.3.1.23
   cardiolipin (1-16:0, 2-16:1, 3-16:1, 4-16:1) + 1-acylglycerophosphocholine (16:1) → monolysocardiolipin (1-16:0, 2-16:1, 4-16:1) + phosphatidylcholine (1-16:1, 2-16:1)  (mitochondrial membrane)
   Genes: A0A0A8L2M8_9SACH

696. MLCL (1-16:0, 2-16:1, 4-16:1):PC (1-18:0, 2-16:1) acyltransferase, mitochondrial membrane, EC 2.3.1.23
   monolysocardiolipin (1-16:0, 2-16:1, 4-16:1) + phosphatidylcholine (1-18:0, 2-16:1) → cardiolipin (1-16:0, 2-16:1, 3-16:1, 4-16:1) + 1-acylglycerophosphocholine (18:0)  (mitochondrial membrane)
   Genes: A0A0A8L2M8_9SACH

697. MLCL (1-16:0, 2-16:1, 4-16:1):PC (1-18:0, 2-16:1) acyltransferase, mitochondrial membrane (reversible), EC 2.3.1.23
   cardiolipin (1-16:0, 2-16:1, 3-16:1, 4-16:1) + 1-acylglycerophosphocholine (18:0) → monolysocardiolipin (1-16:0, 2-16:1, 4-16:1) + phosphatidylcholine (1-18:0, 2-16:1)  (mitochondrial membrane)
   Genes: A0A0A8L2M8_9SACH

698. MLCL (1-16:0, 2-16:1, 4-16:1):PC (1-18:1, 2-16:1) acyltransferase, mitochondrial membrane, EC 2.3.1.23
   monolysocardiolipin (1-16:0, 2-16:1, 4-16:1) + phosphatidylcholine (1-18:1, 2-16:1) → cardiolipin (1-16:0, 2-16:1, 3-16:1, 4-16:1) + 1-acylglycerophosphocholine (18:1)  (mitochondrial membrane)
   Genes: A0A0A8L2M8_9SACH

699. MLCL (1-16:0, 2-16:1, 4-16:1):PC (1-18:1, 2-16:1) acyltransferase, mitochondrial membrane (reversible), EC 2.3.1.23
   cardiolipin (1-16:0, 2-16:1, 3-16:1, 4-16:1) + 1-acylglycerophosphocholine (18:1) → monolysocardiolipin (1-16:0, 2-16:1, 4-16:1) + phosphatidylcholine (1-18:1, 2-16:1)  (mitochondrial membrane)
   Genes: A0A0A8L2M8_9SACH

700. MLCL (1-16:0, 2-16:1, 4-16:1):PC (1-16:0, 2-18:1) acyltransferase, mitochondrial membrane, EC 2.3.1.23
   monolysocardiolipin (1-16:0, 2-16:1, 4-16:1) + phosphatidylcholine (1-16:0, 2-18:1) → cardiolipin (1-16:0, 2-16:1, 3-18:1, 4-16:1) + 1-acylglycerophosphocholine (16:0)  (mitochondrial membrane)
   Genes: A0A0A8L2M8_9SACH

701. MLCL (1-16:0, 2-16:1, 4-16:1):PC (1-16:1, 2-18:1) acyltransferase, mitochondrial membrane (reversible), EC 2.3.1.23
   cardiolipin (1-16:0, 2-16:1, 3-18:1, 4-16:1) + 1-acylglycerophosphocholine (16:1) → monolysocardiolipin (1-16:0, 2-16:1, 4-16:1) + phosphatidylcholine (1-16:1, 2-18:1)  (mitochondrial membrane)
   Genes: A0A0A8L2M8_9SACH

702. MLCL (1-16:0, 2-16:1, 4-16:1):PC (1-16:1, 2-18:1) acyltransferase, mitochondrial membrane, EC 2.3.1.23
   monolysocardiolipin (1-16:0, 2-16:1, 4-16:1) + phosphatidylcholine (1-16:1, 2-18:1) → cardiolipin (1-16:0, 2-16:1, 3-18:1, 4-16:1) + 1-acylglycerophosphocholine (16:1)  (mitochondrial membrane)
   Genes: A0A0A8L2M8_9SACH

703. MLCL (1-16:0, 2-16:1, 4-16:1):PC (1-18:0, 2-18:1) acyltransferase, mitochondrial membrane (reversible), EC 2.3.1.23
   cardiolipin (1-16:0, 2-16:1, 3-18:1, 4-16:1) + 1-acylglycerophosphocholine (18:0) → monolysocardiolipin (1-16:0, 2-16:1, 4-16:1) + phosphatidylcholine (1-18:0, 2-18:1)  (mitochondrial membrane)
   Genes: A0A0A8L2M8_9SACH

704. MLCL (1-16:0, 2-16:1, 4-16:1):PC (1-18:1, 2-18:1) acyltransferase, mitochondrial membrane, EC 2.3.1.23
   monolysocardiolipin (1-16:0, 2-16:1, 4-16:1) + phosphatidylcholine (1-18:1, 2-18:1) → cardiolipin (1-16:0, 2-16:1, 3-18:1, 4-16:1) + 1-acylglycerophosphocholine (18:1)  (mitochondrial membrane)
   Genes: A0A0A8L2M8_9SACH

705. MLCL (1-16:0, 2-16:1, 4-16:1):PC (1-18:1, 2-18:1) acyltransferase, mitochondrial membrane (reversible), EC 2.3.1.23
   cardiolipin (1-16:0, 2-16:1, 3-18:1, 4-16:1) + 1-acylglycerophosphocholine (18:1) → monolysocardiolipin (1-16:0, 2-16:1, 4-16:1) + phosphatidylcholine (1-18:1, 2-18:1)  (mitochondrial membrane)
   Genes: A0A0A8L2M8_9SACH

706. MLCL (2-18:1, 3-16:0, 4-18:1):PC (1-18:1, 2-18:1) acyltransferase, mitochondrial membrane, EC 2.3.1.23
   monolysocardiolipin (2-18:1, 3-16:0, 4-18:1) + phosphatidylcholine (1-18:1, 2-18:1) → 1-acylglycerophosphocholine (18:1) + cardiolipin (1-18:1, 2-18:1, 3-16:0, 4-18:1)  (mitochondrial membrane)
   Genes: A0A0A8L2M8_9SACH

707. MLCL (2-18:1, 3-18:1, 4-16:1):PC (1-18:1, 2-18:1) acyltransferase, mitochondrial membrane (reversible), EC 2.3.1.23
   1-acylglycerophosphocholine (18:1) + cardiolipin (1-18:1, 2-18:1, 3-18:1, 4-16:1) → monolysocardiolipin (2-18:1, 3-18:1, 4-16:1) + phosphatidylcholine (1-18:1, 2-18:1)  (mitochondrial membrane)
   Genes: A0A0A8L2M8_9SACH

708. MLCL (2-18:1, 3-16:1, 4-18:1):PC (1-18:1, 2-18:1) acyltransferase, mitochondrial membrane, EC 2.3.1.23
   monolysocardiolipin (2-18:1, 3-16:1, 4-18:1) + phosphatidylcholine (1-18:1, 2-18:1) → 1-acylglycerophosphocholine (18:1) + cardiolipin (1-18:1, 2-18:1, 3-16:1, 4-18:1)  (mitochondrial membrane)
   Genes: A0A0A8L2M8_9SACH

709. MLCL (2-18:1, 3-16:0, 4-18:1):PC (1-18:1, 2-18:1) acyltransferase, mitochondrial membrane (reversible), EC 2.3.1.23
   1-acylglycerophosphocholine (18:1) + cardiolipin (1-18:1, 2-18:1, 3-16:0, 4-18:1) → monolysocardiolipin (2-18:1, 3-16:0, 4-18:1) + phosphatidylcholine (1-18:1, 2-18:1)  (mitochondrial membrane)
   Genes: A0A0A8L2M8_9SACH

710. MLCL (1-16:0, 2-16:1, 4-18:1):PC (1-18:1, 2-18:1) acyltransferase, mitochondrial membrane, EC 2.3.1.23
   monolysocardiolipin (1-16:0, 2-16:1, 4-18:1) + phosphatidylcholine (1-18:1, 2-18:1) → 1-acylglycerophosphocholine (18:1) + cardiolipin (1-16:0, 2-16:1, 3-18:1, 4-18:1)  (mitochondrial membrane)
   Genes: A0A0A8L2M8_9SACH

711. MLCL (2-18:1, 3-16:1, 4-18:1):PC (1-18:1, 2-18:1) acyltransferase, mitochondrial membrane (reversible), EC 2.3.1.23
   1-acylglycerophosphocholine (18:1) + cardiolipin (1-18:1, 2-18:1, 3-16:1, 4-18:1) → monolysocardiolipin (2-18:1, 3-16:1, 4-18:1) + phosphatidylcholine (1-18:1, 2-18:1)  (mitochondrial membrane)
   Genes: A0A0A8L2M8_9SACH

712. MLCL (2-18:1, 3-16:1, 4-18:1):PC (1-16:0, 2-18:1) acyltransferase, mitochondrial membrane, EC 2.3.1.23
   monolysocardiolipin (2-18:1, 3-16:1, 4-18:1) + phosphatidylcholine (1-16:0, 2-18:1) → 1-acylglycerophosphocholine (16:0) + cardiolipin (1-18:1, 2-18:1, 3-16:1, 4-18:1)  (mitochondrial membrane)
   Genes: A0A0A8L2M8_9SACH

713. MLCL (2-18:1, 3-16:1, 4-18:1):PC (1-16:0, 2-18:1) acyltransferase, mitochondrial membrane (reversible), EC 2.3.1.23
   1-acylglycerophosphocholine (16:0) + cardiolipin (1-18:1, 2-18:1, 3-16:1, 4-18:1) → monolysocardiolipin (2-18:1, 3-16:1, 4-18:1) + phosphatidylcholine (1-16:0, 2-18:1)  (mitochondrial membrane)
   Genes: A0A0A8L2M8_9SACH

714. MLCL (2-18:1, 3-16:1, 4-18:1):PC (1-16:1, 2-18:1) acyltransferase, mitochondrial membrane, EC 2.3.1.23
   monolysocardiolipin (2-18:1, 3-16:1, 4-18:1) + phosphatidylcholine (1-16:1, 2-18:1) → 1-acylglycerophosphocholine (16:1) + cardiolipin (1-18:1, 2-18:1, 3-16:1, 4-18:1)  (mitochondrial membrane)
   Genes: A0A0A8L2M8_9SACH

715. MLCL (2-18:1, 3-16:1, 4-18:1):PC (1-16:1, 2-18:1) acyltransferase, mitochondrial membrane (reversible), EC 2.3.1.23
   1-acylglycerophosphocholine (16:1) + cardiolipin (1-18:1, 2-18:1, 3-16:1, 4-18:1) → monolysocardiolipin (2-18:1, 3-16:1, 4-18:1) + phosphatidylcholine (1-16:1, 2-18:1)  (mitochondrial membrane)
   Genes: A0A0A8L2M8_9SACH

716. MLCL (1-16:0, 2-16:1, 4-18:1):PC (1-16:1, 2-18:1) acyltransferase, mitochondrial membrane, EC 2.3.1.23
   monolysocardiolipin (1-16:0, 2-16:1, 4-18:1) + phosphatidylcholine (1-16:1, 2-18:1) → 1-acylglycerophosphocholine (16:1) + cardiolipin (1-16:0, 2-16:1, 3-18:1, 4-18:1)  (mitochondrial membrane)
   Genes: A0A0A8L2M8_9SACH

717. MLCL (1-16:0, 2-16:1, 4-18:1):PC (1-16:1, 2-16:1) acyltransferase, mitochondrial membrane (reversible), EC 2.3.1.23
   cardiolipin (1-16:0, 2-16:1, 3-16:1, 4-18:1) + 1-acylglycerophosphocholine (16:1) → monolysocardiolipin (1-16:0, 2-16:1, 4-18:1) + phosphatidylcholine (1-16:1, 2-16:1)  (mitochondrial membrane)
   Genes: A0A0A8L2M8_9SACH

718. MLCL (1-16:0, 2-16:1, 4-18:1):PC (1-16:0, 2-16:1) acyltransferase, mitochondrial membrane, EC 2.3.1.23
   monolysocardiolipin (1-16:0, 2-16:1, 4-18:1) + phosphatidylcholine (1-16:0, 2-16:1) → cardiolipin (1-16:0, 2-16:1, 3-16:1, 4-18:1) + 1-acylglycerophosphocholine (16:0)  (mitochondrial membrane)
   Genes: A0A0A8L2M8_9SACH

719. CL (1-16:0, 2-16:1, 3-16:1, 4-18:1) phospholipase (1-position), mitochondrial membrane, EC 3.5.1.-
   H2O + cardiolipin (1-16:0, 2-16:1, 3-16:1, 4-18:1) → H+ + palmitate + monolysocardiolipin (2-16:1, 3-16:1, 4-18:1)  (mitochondrial membrane)
   Genes: A0A0A8LCN2_9SACH

720. MLCL (1-16:0, 2-16:1, 4-18:1):PC (1-16:0, 2-16:1) acyltransferase, mitochondrial membrane (reversible), EC 2.3.1.23
   cardiolipin (1-16:0, 2-16:1, 3-16:1, 4-18:1) + 1-acylglycerophosphocholine (16:0) → monolysocardiolipin (1-16:0, 2-16:1, 4-18:1) + phosphatidylcholine (1-16:0, 2-16:1)  (mitochondrial membrane)
   Genes: A0A0A8L2M8_9SACH

721. MLCL (1-16:0, 2-16:1, 4-18:1):PC (1-16:1, 2-16:1) acyltransferase, mitochondrial membrane, EC 2.3.1.23
   monolysocardiolipin (1-16:0, 2-16:1, 4-18:1) + phosphatidylcholine (1-16:1, 2-16:1) → cardiolipin (1-16:0, 2-16:1, 3-16:1, 4-18:1) + 1-acylglycerophosphocholine (16:1)  (mitochondrial membrane)
   Genes: A0A0A8L2M8_9SACH

722. MLCL (1-16:0, 2-16:1, 4-18:1):PC (1-18:0, 2-16:1) acyltransferase, mitochondrial membrane (reversible), EC 2.3.1.23
   cardiolipin (1-16:0, 2-16:1, 3-16:1, 4-18:1) + 1-acylglycerophosphocholine (18:0) → monolysocardiolipin (1-16:0, 2-16:1, 4-18:1) + phosphatidylcholine (1-18:0, 2-16:1)  (mitochondrial membrane)
   Genes: A0A0A8L2M8_9SACH

723. MLCL (1-16:0, 2-16:1, 4-18:1):PC (1-18:0, 2-16:1) acyltransferase, mitochondrial membrane, EC 2.3.1.23
   monolysocardiolipin (1-16:0, 2-16:1, 4-18:1) + phosphatidylcholine (1-18:0, 2-16:1) → cardiolipin (1-16:0, 2-16:1, 3-16:1, 4-18:1) + 1-acylglycerophosphocholine (18:0)  (mitochondrial membrane)
   Genes: A0A0A8L2M8_9SACH

724. MLCL (1-16:0, 2-16:1, 4-18:1):PC (1-18:1, 2-16:1) acyltransferase, mitochondrial membrane (reversible), EC 2.3.1.23
   cardiolipin (1-16:0, 2-16:1, 3-16:1, 4-18:1) + 1-acylglycerophosphocholine (18:1) → monolysocardiolipin (1-16:0, 2-16:1, 4-18:1) + phosphatidylcholine (1-18:1, 2-16:1)  (mitochondrial membrane)
   Genes: A0A0A8L2M8_9SACH

725. MLCL (1-16:0, 2-16:1, 4-18:1):PC (1-18:1, 2-16:1) acyltransferase, mitochondrial membrane, EC 2.3.1.23
   monolysocardiolipin (1-16:0, 2-16:1, 4-18:1) + phosphatidylcholine (1-18:1, 2-16:1) → cardiolipin (1-16:0, 2-16:1, 3-16:1, 4-18:1) + 1-acylglycerophosphocholine (18:1)  (mitochondrial membrane)
   Genes: A0A0A8L2M8_9SACH

726. MLCL (1-16:0, 2-16:1, 4-18:1):PC (1-18:1, 2-18:1) acyltransferase, mitochondrial membrane (reversible), EC 2.3.1.23
   1-acylglycerophosphocholine (18:1) + cardiolipin (1-16:0, 2-16:1, 3-18:1, 4-18:1) → monolysocardiolipin (1-16:0, 2-16:1, 4-18:1) + phosphatidylcholine (1-18:1, 2-18:1)  (mitochondrial membrane)
   Genes: A0A0A8L2M8_9SACH

727. MLCL (1-16:0, 2-16:1, 4-18:1):PC (1-16:0, 2-18:1) acyltransferase, mitochondrial membrane, EC 2.3.1.23
   monolysocardiolipin (1-16:0, 2-16:1, 4-18:1) + phosphatidylcholine (1-16:0, 2-18:1) → 1-acylglycerophosphocholine (16:0) + cardiolipin (1-16:0, 2-16:1, 3-18:1, 4-18:1)  (mitochondrial membrane)
   Genes: A0A0A8L2M8_9SACH

728. MLCL (1-16:0, 2-16:1, 4-18:1):PC (1-16:0, 2-18:1) acyltransferase, mitochondrial membrane (reversible), EC 2.3.1.23
   1-acylglycerophosphocholine (16:0) + cardiolipin (1-16:0, 2-16:1, 3-18:1, 4-18:1) → monolysocardiolipin (1-16:0, 2-16:1, 4-18:1) + phosphatidylcholine (1-16:0, 2-18:1)  (mitochondrial membrane)
   Genes: A0A0A8L2M8_9SACH

729. MLCL (1-16:0, 2-16:1, 4-18:1):PC (1-18:0, 2-18:1) acyltransferase, mitochondrial membrane, EC 2.3.1.23
   monolysocardiolipin (1-16:0, 2-16:1, 4-18:1) + phosphatidylcholine (1-18:0, 2-18:1) → 1-acylglycerophosphocholine (18:0) + cardiolipin (1-16:0, 2-16:1, 3-18:1, 4-18:1)  (mitochondrial membrane)
   Genes: A0A0A8L2M8_9SACH

730. MLCL (2-18:1, 3-16:0, 4-18:1):PC (1-18:0, 2-18:1) acyltransferase, mitochondrial membrane (reversible), EC 2.3.1.23
   1-acylglycerophosphocholine (18:0) + cardiolipin (1-18:1, 2-18:1, 3-16:0, 4-18:1) → monolysocardiolipin (2-18:1, 3-16:0, 4-18:1) + phosphatidylcholine (1-18:0, 2-18:1)  (mitochondrial membrane)
   Genes: A0A0A8L2M8_9SACH

731. MLCL (1-16:1, 2-16:1, 4-18:1):PC (1-18:0, 2-18:1) acyltransferase, mitochondrial membrane, EC 2.3.1.23
   monolysocardiolipin (1-16:1, 2-16:1, 4-18:1) + phosphatidylcholine (1-18:0, 2-18:1) → 1-acylglycerophosphocholine (18:0) + cardiolipin (1-16:1, 2-16:1, 3-18:1, 4-18:1)  (mitochondrial membrane)
   Genes: A0A0A8L2M8_9SACH

732. MLCL (2-18:1, 3-16:1, 4-18:1):PC (1-18:0, 2-18:1) acyltransferase, mitochondrial membrane (reversible), EC 2.3.1.23
   1-acylglycerophosphocholine (18:0) + cardiolipin (1-18:1, 2-18:1, 3-16:1, 4-18:1) → monolysocardiolipin (2-18:1, 3-16:1, 4-18:1) + phosphatidylcholine (1-18:0, 2-18:1)  (mitochondrial membrane)
   Genes: A0A0A8L2M8_9SACH

733. MLCL (1-18:0, 2-16:1, 4-16:1):PC (1-18:0, 2-18:1) acyltransferase, mitochondrial membrane, EC 2.3.1.23
   monolysocardiolipin (1-18:0, 2-16:1, 4-16:1) + phosphatidylcholine (1-18:0, 2-18:1) → cardiolipin (1-18:0, 2-16:1, 3-18:1, 4-16:1) + 1-acylglycerophosphocholine (18:0)  (mitochondrial membrane)
   Genes: A0A0A8L2M8_9SACH

734. CL (1-18:0, 2-16:1, 3-18:1, 4-16:1) phospholipase (1-position), mitochondrial membrane, EC 3.5.1.-
   H2O + cardiolipin (1-18:0, 2-16:1, 3-18:1, 4-16:1) → H+ + monolysocardiolipin (2-16:1, 3-18:1, 4-16:1) + stearate  (mitochondrial membrane)
   Genes: A0A0A8LCN2_9SACH

735. MLCL (1-18:0, 2-16:1, 4-16:1):PC (1-16:0, 2-18:1) acyltransferase, mitochondrial membrane (reversible), EC 2.3.1.23
   cardiolipin (1-18:0, 2-16:1, 3-18:1, 4-16:1) + 1-acylglycerophosphocholine (16:0) → monolysocardiolipin (1-18:0, 2-16:1, 4-16:1) + phosphatidylcholine (1-16:0, 2-18:1)  (mitochondrial membrane)
   Genes: A0A0A8L2M8_9SACH

736. MLCL (1-18:0, 2-16:1, 4-16:1):PC (1-16:0, 2-16:1) acyltransferase, mitochondrial membrane, EC 2.3.1.23
   monolysocardiolipin (1-18:0, 2-16:1, 4-16:1) + phosphatidylcholine (1-16:0, 2-16:1) → cardiolipin (1-18:0, 2-16:1, 3-16:1, 4-16:1) + 1-acylglycerophosphocholine (16:0)  (mitochondrial membrane)
   Genes: A0A0A8L2M8_9SACH

737. CL (1-18:0, 2-16:1, 3-16:1, 4-16:1) phospholipase (1-position), mitochondrial membrane, EC 3.5.1.-
   H2O + cardiolipin (1-18:0, 2-16:1, 3-16:1, 4-16:1) → H+ + monolysocardiolipin (2-16:1, 3-16:1, 4-16:1) + stearate  (mitochondrial membrane)
   Genes: A0A0A8LCN2_9SACH

738. MLCL (1-18:0, 2-16:1, 4-16:1):PC (1-16:0, 2-16:1) acyltransferase, mitochondrial membrane (reversible), EC 2.3.1.23
   cardiolipin (1-18:0, 2-16:1, 3-16:1, 4-16:1) + 1-acylglycerophosphocholine (16:0) → monolysocardiolipin (1-18:0, 2-16:1, 4-16:1) + phosphatidylcholine (1-16:0, 2-16:1)  (mitochondrial membrane)
   Genes: A0A0A8L2M8_9SACH

739. MLCL (1-18:0, 2-16:1, 4-16:1):PC (1-16:1, 2-16:1) acyltransferase, mitochondrial membrane, EC 2.3.1.23
   monolysocardiolipin (1-18:0, 2-16:1, 4-16:1) + phosphatidylcholine (1-16:1, 2-16:1) → cardiolipin (1-18:0, 2-16:1, 3-16:1, 4-16:1) + 1-acylglycerophosphocholine (16:1)  (mitochondrial membrane)
   Genes: A0A0A8L2M8_9SACH

740. MLCL (1-18:0, 2-16:1, 4-16:1):PC (1-16:1, 2-16:1) acyltransferase, mitochondrial membrane (reversible), EC 2.3.1.23
   cardiolipin (1-18:0, 2-16:1, 3-16:1, 4-16:1) + 1-acylglycerophosphocholine (16:1) → monolysocardiolipin (1-18:0, 2-16:1, 4-16:1) + phosphatidylcholine (1-16:1, 2-16:1)  (mitochondrial membrane)
   Genes: A0A0A8L2M8_9SACH

741. MLCL (1-18:0, 2-16:1, 4-16:1):PC (1-18:0, 2-16:1) acyltransferase, mitochondrial membrane, EC 2.3.1.23
   monolysocardiolipin (1-18:0, 2-16:1, 4-16:1) + phosphatidylcholine (1-18:0, 2-16:1) → cardiolipin (1-18:0, 2-16:1, 3-16:1, 4-16:1) + 1-acylglycerophosphocholine (18:0)  (mitochondrial membrane)
   Genes: A0A0A8L2M8_9SACH

742. MLCL (1-18:0, 2-16:1, 4-16:1):PC (1-18:0, 2-16:1) acyltransferase, mitochondrial membrane (reversible), EC 2.3.1.23
   cardiolipin (1-18:0, 2-16:1, 3-16:1, 4-16:1) + 1-acylglycerophosphocholine (18:0) → monolysocardiolipin (1-18:0, 2-16:1, 4-16:1) + phosphatidylcholine (1-18:0, 2-16:1)  (mitochondrial membrane)
   Genes: A0A0A8L2M8_9SACH

743. MLCL (1-18:0, 2-16:1, 4-16:1):PC (1-18:1, 2-16:1) acyltransferase, mitochondrial membrane, EC 2.3.1.23
   monolysocardiolipin (1-18:0, 2-16:1, 4-16:1) + phosphatidylcholine (1-18:1, 2-16:1) → cardiolipin (1-18:0, 2-16:1, 3-16:1, 4-16:1) + 1-acylglycerophosphocholine (18:1)  (mitochondrial membrane)
   Genes: A0A0A8L2M8_9SACH

744. MLCL (1-18:0, 2-16:1, 4-16:1):PC (1-18:1, 2-16:1) acyltransferase, mitochondrial membrane (reversible), EC 2.3.1.23
   cardiolipin (1-18:0, 2-16:1, 3-16:1, 4-16:1) + 1-acylglycerophosphocholine (18:1) → monolysocardiolipin (1-18:0, 2-16:1, 4-16:1) + phosphatidylcholine (1-18:1, 2-16:1)  (mitochondrial membrane)
   Genes: A0A0A8L2M8_9SACH

745. MLCL (1-18:0, 2-16:1, 4-16:1):PC (1-16:0, 2-18:1) acyltransferase, mitochondrial membrane, EC 2.3.1.23
   monolysocardiolipin (1-18:0, 2-16:1, 4-16:1) + phosphatidylcholine (1-16:0, 2-18:1) → cardiolipin (1-18:0, 2-16:1, 3-18:1, 4-16:1) + 1-acylglycerophosphocholine (16:0)  (mitochondrial membrane)
   Genes: A0A0A8L2M8_9SACH

746. MLCL (1-18:0, 2-16:1, 4-16:1):PC (1-16:1, 2-18:1) acyltransferase, mitochondrial membrane (reversible), EC 2.3.1.23
   cardiolipin (1-18:0, 2-16:1, 3-18:1, 4-16:1) + 1-acylglycerophosphocholine (16:1) → monolysocardiolipin (1-18:0, 2-16:1, 4-16:1) + phosphatidylcholine (1-16:1, 2-18:1)  (mitochondrial membrane)
   Genes: A0A0A8L2M8_9SACH

747. MLCL (1-18:0, 2-16:1, 4-16:1):PC (1-16:1, 2-18:1) acyltransferase, mitochondrial membrane, EC 2.3.1.23
   monolysocardiolipin (1-18:0, 2-16:1, 4-16:1) + phosphatidylcholine (1-16:1, 2-18:1) → cardiolipin (1-18:0, 2-16:1, 3-18:1, 4-16:1) + 1-acylglycerophosphocholine (16:1)  (mitochondrial membrane)
   Genes: A0A0A8L2M8_9SACH

748. MLCL (1-18:0, 2-16:1, 4-16:1):PC (1-18:0, 2-18:1) acyltransferase, mitochondrial membrane (reversible), EC 2.3.1.23
   cardiolipin (1-18:0, 2-16:1, 3-18:1, 4-16:1) + 1-acylglycerophosphocholine (18:0) → monolysocardiolipin (1-18:0, 2-16:1, 4-16:1) + phosphatidylcholine (1-18:0, 2-18:1)  (mitochondrial membrane)
   Genes: A0A0A8L2M8_9SACH

749. MLCL (1-18:0, 2-16:1, 4-16:1):PC (1-18:1, 2-18:1) acyltransferase, mitochondrial membrane, EC 2.3.1.23
   monolysocardiolipin (1-18:0, 2-16:1, 4-16:1) + phosphatidylcholine (1-18:1, 2-18:1) → cardiolipin (1-18:0, 2-16:1, 3-18:1, 4-16:1) + 1-acylglycerophosphocholine (18:1)  (mitochondrial membrane)
   Genes: A0A0A8L2M8_9SACH

750. MLCL (1-18:0, 2-16:1, 4-16:1):PC (1-18:1, 2-18:1) acyltransferase, mitochondrial membrane (reversible), EC 2.3.1.23
   cardiolipin (1-18:0, 2-16:1, 3-18:1, 4-16:1) + 1-acylglycerophosphocholine (18:1) → monolysocardiolipin (1-18:0, 2-16:1, 4-16:1) + phosphatidylcholine (1-18:1, 2-18:1)  (mitochondrial membrane)
   Genes: A0A0A8L2M8_9SACH

751. MLCL (1-16:1, 2-16:1, 4-18:1):PC (1-18:1, 2-18:1) acyltransferase, mitochondrial membrane, EC 2.3.1.23
   monolysocardiolipin (1-16:1, 2-16:1, 4-18:1) + phosphatidylcholine (1-18:1, 2-18:1) → 1-acylglycerophosphocholine (18:1) + cardiolipin (1-16:1, 2-16:1, 3-18:1, 4-18:1)  (mitochondrial membrane)
   Genes: A0A0A8L2M8_9SACH

752. MLCL (1-16:1, 2-16:1, 4-18:1):PC (1-18:1, 2-18:1) acyltransferase, mitochondrial membrane (reversible), EC 2.3.1.23
   1-acylglycerophosphocholine (18:1) + cardiolipin (1-16:1, 2-16:1, 3-18:1, 4-18:1) → monolysocardiolipin (1-16:1, 2-16:1, 4-18:1) + phosphatidylcholine (1-18:1, 2-18:1)  (mitochondrial membrane)
   Genes: A0A0A8L2M8_9SACH

753. MLCL (1-16:1, 2-16:1, 4-18:1):PC (1-16:1, 2-18:1) acyltransferase, mitochondrial membrane, EC 2.3.1.23
   monolysocardiolipin (1-16:1, 2-16:1, 4-18:1) + phosphatidylcholine (1-16:1, 2-18:1) → 1-acylglycerophosphocholine (16:1) + cardiolipin (1-16:1, 2-16:1, 3-18:1, 4-18:1)  (mitochondrial membrane)
   Genes: A0A0A8L2M8_9SACH

754. MLCL (1-16:0, 2-16:1, 4-18:1):PC (1-16:1, 2-18:1) acyltransferase, mitochondrial membrane (reversible), EC 2.3.1.23
   1-acylglycerophosphocholine (16:1) + cardiolipin (1-16:0, 2-16:1, 3-18:1, 4-18:1) → monolysocardiolipin (1-16:0, 2-16:1, 4-18:1) + phosphatidylcholine (1-16:1, 2-18:1)  (mitochondrial membrane)
   Genes: A0A0A8L2M8_9SACH

755. MLCL (1-18:0, 2-16:1, 4-18:1):PC (1-16:1, 2-18:1) acyltransferase, mitochondrial membrane, EC 2.3.1.23
   monolysocardiolipin (1-18:0, 2-16:1, 4-18:1) + phosphatidylcholine (1-16:1, 2-18:1) → 1-acylglycerophosphocholine (16:1) + cardiolipin (1-18:0, 2-16:1, 3-18:1, 4-18:1)  (mitochondrial membrane)
   Genes: A0A0A8L2M8_9SACH

756. MLCL (1-16:1, 2-16:1, 4-18:1):PC (1-16:1, 2-18:1) acyltransferase, mitochondrial membrane (reversible), EC 2.3.1.23
   1-acylglycerophosphocholine (16:1) + cardiolipin (1-16:1, 2-16:1, 3-18:1, 4-18:1) → monolysocardiolipin (1-16:1, 2-16:1, 4-18:1) + phosphatidylcholine (1-16:1, 2-18:1)  (mitochondrial membrane)
   Genes: A0A0A8L2M8_9SACH

757. MLCL (1-18:1, 2-16:1, 4-18:1):PC (1-16:1, 2-18:1) acyltransferase, mitochondrial membrane, EC 2.3.1.23
   monolysocardiolipin (1-18:1, 2-16:1, 4-18:1) + phosphatidylcholine (1-16:1, 2-18:1) → 1-acylglycerophosphocholine (16:1) + cardiolipin (1-18:1, 2-16:1, 3-18:1, 4-18:1)  (mitochondrial membrane)
   Genes: A0A0A8L2M8_9SACH

758. MLCL (1-18:0, 2-16:1, 4-18:1):PC (1-16:1, 2-16:1) acyltransferase, mitochondrial membrane (reversible), EC 2.3.1.23
   cardiolipin (1-18:0, 2-16:1, 3-16:1, 4-18:1) + 1-acylglycerophosphocholine (16:1) → monolysocardiolipin (1-18:0, 2-16:1, 4-18:1) + phosphatidylcholine (1-16:1, 2-16:1)  (mitochondrial membrane)
   Genes: A0A0A8L2M8_9SACH

759. MLCL (1-18:0, 2-16:1, 4-18:1):PC (1-16:0, 2-16:1) acyltransferase, mitochondrial membrane, EC 2.3.1.23
   monolysocardiolipin (1-18:0, 2-16:1, 4-18:1) + phosphatidylcholine (1-16:0, 2-16:1) → cardiolipin (1-18:0, 2-16:1, 3-16:1, 4-18:1) + 1-acylglycerophosphocholine (16:0)  (mitochondrial membrane)
   Genes: A0A0A8L2M8_9SACH

760. CL (1-18:0, 2-16:1, 3-16:1, 4-18:1) phospholipase (1-position), mitochondrial membrane, EC 3.5.1.-
   H2O + cardiolipin (1-18:0, 2-16:1, 3-16:1, 4-18:1) → H+ + monolysocardiolipin (2-16:1, 3-16:1, 4-18:1) + stearate  (mitochondrial membrane)
   Genes: A0A0A8LCN2_9SACH

761. MLCL (1-18:0, 2-16:1, 4-18:1):PC (1-16:0, 2-16:1) acyltransferase, mitochondrial membrane (reversible), EC 2.3.1.23
   cardiolipin (1-18:0, 2-16:1, 3-16:1, 4-18:1) + 1-acylglycerophosphocholine (16:0) → monolysocardiolipin (1-18:0, 2-16:1, 4-18:1) + phosphatidylcholine (1-16:0, 2-16:1)  (mitochondrial membrane)
   Genes: A0A0A8L2M8_9SACH

762. MLCL (1-18:0, 2-16:1, 4-18:1):PC (1-16:1, 2-16:1) acyltransferase, mitochondrial membrane, EC 2.3.1.23
   monolysocardiolipin (1-18:0, 2-16:1, 4-18:1) + phosphatidylcholine (1-16:1, 2-16:1) → cardiolipin (1-18:0, 2-16:1, 3-16:1, 4-18:1) + 1-acylglycerophosphocholine (16:1)  (mitochondrial membrane)
   Genes: A0A0A8L2M8_9SACH

763. MLCL (1-18:0, 2-16:1, 4-18:1):PC (1-18:0, 2-16:1) acyltransferase, mitochondrial membrane (reversible), EC 2.3.1.23
   cardiolipin (1-18:0, 2-16:1, 3-16:1, 4-18:1) + 1-acylglycerophosphocholine (18:0) → monolysocardiolipin (1-18:0, 2-16:1, 4-18:1) + phosphatidylcholine (1-18:0, 2-16:1)  (mitochondrial membrane)
   Genes: A0A0A8L2M8_9SACH

764. MLCL (1-18:0, 2-16:1, 4-18:1):PC (1-18:0, 2-16:1) acyltransferase, mitochondrial membrane, EC 2.3.1.23
   monolysocardiolipin (1-18:0, 2-16:1, 4-18:1) + phosphatidylcholine (1-18:0, 2-16:1) → cardiolipin (1-18:0, 2-16:1, 3-16:1, 4-18:1) + 1-acylglycerophosphocholine (18:0)  (mitochondrial membrane)
   Genes: A0A0A8L2M8_9SACH

765. MLCL (1-18:0, 2-16:1, 4-18:1):PC (1-18:1, 2-16:1) acyltransferase, mitochondrial membrane (reversible), EC 2.3.1.23
   cardiolipin (1-18:0, 2-16:1, 3-16:1, 4-18:1) + 1-acylglycerophosphocholine (18:1) → monolysocardiolipin (1-18:0, 2-16:1, 4-18:1) + phosphatidylcholine (1-18:1, 2-16:1)  (mitochondrial membrane)
   Genes: A0A0A8L2M8_9SACH

766. MLCL (1-18:0, 2-16:1, 4-18:1):PC (1-18:1, 2-16:1) acyltransferase, mitochondrial membrane, EC 2.3.1.23
   monolysocardiolipin (1-18:0, 2-16:1, 4-18:1) + phosphatidylcholine (1-18:1, 2-16:1) → cardiolipin (1-18:0, 2-16:1, 3-16:1, 4-18:1) + 1-acylglycerophosphocholine (18:1)  (mitochondrial membrane)
   Genes: A0A0A8L2M8_9SACH

767. MLCL (1-18:0, 2-16:1, 4-18:1):PC (1-18:1, 2-18:1) acyltransferase, mitochondrial membrane (reversible), EC 2.3.1.23
   1-acylglycerophosphocholine (18:1) + cardiolipin (1-18:0, 2-16:1, 3-18:1, 4-18:1) → monolysocardiolipin (1-18:0, 2-16:1, 4-18:1) + phosphatidylcholine (1-18:1, 2-18:1)  (mitochondrial membrane)
   Genes: A0A0A8L2M8_9SACH

768. MLCL (1-18:0, 2-16:1, 4-18:1):PC (1-16:0, 2-18:1) acyltransferase, mitochondrial membrane, EC 2.3.1.23
   monolysocardiolipin (1-18:0, 2-16:1, 4-18:1) + phosphatidylcholine (1-16:0, 2-18:1) → 1-acylglycerophosphocholine (16:0) + cardiolipin (1-18:0, 2-16:1, 3-18:1, 4-18:1)  (mitochondrial membrane)
   Genes: A0A0A8L2M8_9SACH

769. MLCL (1-16:1, 2-16:1, 4-18:1):PC (1-16:0, 2-18:1) acyltransferase, mitochondrial membrane (reversible), EC 2.3.1.23
   1-acylglycerophosphocholine (16:0) + cardiolipin (1-16:1, 2-16:1, 3-18:1, 4-18:1) → monolysocardiolipin (1-16:1, 2-16:1, 4-18:1) + phosphatidylcholine (1-16:0, 2-18:1)  (mitochondrial membrane)
   Genes: A0A0A8L2M8_9SACH

770. MLCL (1-16:0, 2-18:1, 4-16:1):PC (1-16:0, 2-18:1) acyltransferase, mitochondrial membrane, EC 2.3.1.23
   monolysocardiolipin (1-16:0, 2-18:1, 4-16:1) + phosphatidylcholine (1-16:0, 2-18:1) → cardiolipin (1-16:0, 2-18:1, 3-18:1, 4-16:1) + 1-acylglycerophosphocholine (16:0)  (mitochondrial membrane)
   Genes: A0A0A8L2M8_9SACH

771. CL (1-16:0, 2-18:1, 3-18:1, 4-16:1) phospholipase (1-position), mitochondrial membrane, EC 3.5.1.-
   H2O + cardiolipin (1-16:0, 2-18:1, 3-18:1, 4-16:1) → H+ + palmitate + monolysocardiolipin (2-18:1, 3-18:1, 4-16:1)  (mitochondrial membrane)
   Genes: A0A0A8LCN2_9SACH

772. MLCL (1-16:0, 2-18:1, 4-16:1):PC (1-16:0, 2-18:1) acyltransferase, mitochondrial membrane (reversible), EC 2.3.1.23
   cardiolipin (1-16:0, 2-18:1, 3-18:1, 4-16:1) + 1-acylglycerophosphocholine (16:0) → monolysocardiolipin (1-16:0, 2-18:1, 4-16:1) + phosphatidylcholine (1-16:0, 2-18:1)  (mitochondrial membrane)
   Genes: A0A0A8L2M8_9SACH

773. MLCL (1-16:0, 2-18:1, 4-16:1):PC (1-16:0, 2-16:1) acyltransferase, mitochondrial membrane, EC 2.3.1.23
   monolysocardiolipin (1-16:0, 2-18:1, 4-16:1) + phosphatidylcholine (1-16:0, 2-16:1) → cardiolipin (1-16:0, 2-18:1, 3-16:1, 4-16:1) + 1-acylglycerophosphocholine (16:0)  (mitochondrial membrane)
   Genes: A0A0A8L2M8_9SACH

774. CL (1-16:0, 2-18:1, 3-16:1, 4-16:1) phospholipase (1-position), mitochondrial membrane, EC 3.5.1.-
   H2O + cardiolipin (1-16:0, 2-18:1, 3-16:1, 4-16:1) → H+ + palmitate + monolysocardiolipin (2-18:1, 3-16:1, 4-16:1)  (mitochondrial membrane)
   Genes: A0A0A8LCN2_9SACH

775. MLCL (1-16:0, 2-18:1, 4-16:1):PC (1-16:0, 2-16:1) acyltransferase, mitochondrial membrane (reversible), EC 2.3.1.23
   cardiolipin (1-16:0, 2-18:1, 3-16:1, 4-16:1) + 1-acylglycerophosphocholine (16:0) → monolysocardiolipin (1-16:0, 2-18:1, 4-16:1) + phosphatidylcholine (1-16:0, 2-16:1)  (mitochondrial membrane)
   Genes: A0A0A8L2M8_9SACH

776. MLCL (1-16:0, 2-18:1, 4-16:1):PC (1-16:1, 2-16:1) acyltransferase, mitochondrial membrane, EC 2.3.1.23
   monolysocardiolipin (1-16:0, 2-18:1, 4-16:1) + phosphatidylcholine (1-16:1, 2-16:1) → cardiolipin (1-16:0, 2-18:1, 3-16:1, 4-16:1) + 1-acylglycerophosphocholine (16:1)  (mitochondrial membrane)
   Genes: A0A0A8L2M8_9SACH

777. MLCL (1-16:0, 2-18:1, 4-16:1):PC (1-16:1, 2-16:1) acyltransferase, mitochondrial membrane (reversible), EC 2.3.1.23
   cardiolipin (1-16:0, 2-18:1, 3-16:1, 4-16:1) + 1-acylglycerophosphocholine (16:1) → monolysocardiolipin (1-16:0, 2-18:1, 4-16:1) + phosphatidylcholine (1-16:1, 2-16:1)  (mitochondrial membrane)
   Genes: A0A0A8L2M8_9SACH

778. MLCL (1-16:0, 2-18:1, 4-16:1):PC (1-18:0, 2-16:1) acyltransferase, mitochondrial membrane, EC 2.3.1.23
   monolysocardiolipin (1-16:0, 2-18:1, 4-16:1) + phosphatidylcholine (1-18:0, 2-16:1) → cardiolipin (1-16:0, 2-18:1, 3-16:1, 4-16:1) + 1-acylglycerophosphocholine (18:0)  (mitochondrial membrane)
   Genes: A0A0A8L2M8_9SACH

779. MLCL (1-16:0, 2-18:1, 4-16:1):PC (1-18:0, 2-16:1) acyltransferase, mitochondrial membrane (reversible), EC 2.3.1.23
   cardiolipin (1-16:0, 2-18:1, 3-16:1, 4-16:1) + 1-acylglycerophosphocholine (18:0) → monolysocardiolipin (1-16:0, 2-18:1, 4-16:1) + phosphatidylcholine (1-18:0, 2-16:1)  (mitochondrial membrane)
   Genes: A0A0A8L2M8_9SACH

780. MLCL (1-16:0, 2-18:1, 4-16:1):PC (1-18:1, 2-16:1) acyltransferase, mitochondrial membrane, EC 2.3.1.23
   monolysocardiolipin (1-16:0, 2-18:1, 4-16:1) + phosphatidylcholine (1-18:1, 2-16:1) → cardiolipin (1-16:0, 2-18:1, 3-16:1, 4-16:1) + 1-acylglycerophosphocholine (18:1)  (mitochondrial membrane)
   Genes: A0A0A8L2M8_9SACH

781. MLCL (1-16:0, 2-18:1, 4-16:1):PC (1-18:1, 2-16:1) acyltransferase, mitochondrial membrane (reversible), EC 2.3.1.23
   cardiolipin (1-16:0, 2-18:1, 3-16:1, 4-16:1) + 1-acylglycerophosphocholine (18:1) → monolysocardiolipin (1-16:0, 2-18:1, 4-16:1) + phosphatidylcholine (1-18:1, 2-16:1)  (mitochondrial membrane)
   Genes: A0A0A8L2M8_9SACH

782. MLCL (1-16:0, 2-18:1, 4-16:1):PC (1-16:1, 2-18:1) acyltransferase, mitochondrial membrane, EC 2.3.1.23
   monolysocardiolipin (1-16:0, 2-18:1, 4-16:1) + phosphatidylcholine (1-16:1, 2-18:1) → cardiolipin (1-16:0, 2-18:1, 3-18:1, 4-16:1) + 1-acylglycerophosphocholine (16:1)  (mitochondrial membrane)
   Genes: A0A0A8L2M8_9SACH

783. MLCL (1-16:0, 2-18:1, 4-16:1):PC (1-16:1, 2-18:1) acyltransferase, mitochondrial membrane (reversible), EC 2.3.1.23
   cardiolipin (1-16:0, 2-18:1, 3-18:1, 4-16:1) + 1-acylglycerophosphocholine (16:1) → monolysocardiolipin (1-16:0, 2-18:1, 4-16:1) + phosphatidylcholine (1-16:1, 2-18:1)  (mitochondrial membrane)
   Genes: A0A0A8L2M8_9SACH

784. MLCL (1-16:0, 2-18:1, 4-16:1):PC (1-18:0, 2-18:1) acyltransferase, mitochondrial membrane, EC 2.3.1.23
   monolysocardiolipin (1-16:0, 2-18:1, 4-16:1) + phosphatidylcholine (1-18:0, 2-18:1) → cardiolipin (1-16:0, 2-18:1, 3-18:1, 4-16:1) + 1-acylglycerophosphocholine (18:0)  (mitochondrial membrane)
   Genes: A0A0A8L2M8_9SACH

785. MLCL (1-16:0, 2-18:1, 4-16:1):PC (1-18:0, 2-18:1) acyltransferase, mitochondrial membrane (reversible), EC 2.3.1.23
   cardiolipin (1-16:0, 2-18:1, 3-18:1, 4-16:1) + 1-acylglycerophosphocholine (18:0) → monolysocardiolipin (1-16:0, 2-18:1, 4-16:1) + phosphatidylcholine (1-18:0, 2-18:1)  (mitochondrial membrane)
   Genes: A0A0A8L2M8_9SACH

786. MLCL (1-16:0, 2-18:1, 4-16:1):PC (1-18:1, 2-18:1) acyltransferase, mitochondrial membrane, EC 2.3.1.23
   monolysocardiolipin (1-16:0, 2-18:1, 4-16:1) + phosphatidylcholine (1-18:1, 2-18:1) → cardiolipin (1-16:0, 2-18:1, 3-18:1, 4-16:1) + 1-acylglycerophosphocholine (18:1)  (mitochondrial membrane)
   Genes: A0A0A8L2M8_9SACH

787. MLCL (1-16:0, 2-18:1, 4-16:1):PC (1-18:1, 2-18:1) acyltransferase, mitochondrial membrane (reversible), EC 2.3.1.23
   cardiolipin (1-16:0, 2-18:1, 3-18:1, 4-16:1) + 1-acylglycerophosphocholine (18:1) → monolysocardiolipin (1-16:0, 2-18:1, 4-16:1) + phosphatidylcholine (1-18:1, 2-18:1)  (mitochondrial membrane)
   Genes: A0A0A8L2M8_9SACH

788. MLCL (1-18:0, 2-16:1, 4-18:1):PC (1-18:1, 2-18:1) acyltransferase, mitochondrial membrane, EC 2.3.1.23
   monolysocardiolipin (1-18:0, 2-16:1, 4-18:1) + phosphatidylcholine (1-18:1, 2-18:1) → 1-acylglycerophosphocholine (18:1) + cardiolipin (1-18:0, 2-16:1, 3-18:1, 4-18:1)  (mitochondrial membrane)
   Genes: A0A0A8L2M8_9SACH

789. MLCL (1-18:1, 2-16:1, 4-18:1):PC (1-18:1, 2-18:1) acyltransferase, mitochondrial membrane (reversible), EC 2.3.1.23
   1-acylglycerophosphocholine (18:1) + cardiolipin (1-18:1, 2-16:1, 3-18:1, 4-18:1) → monolysocardiolipin (1-18:1, 2-16:1, 4-18:1) + phosphatidylcholine (1-18:1, 2-18:1)  (mitochondrial membrane)
   Genes: A0A0A8L2M8_9SACH

790. MLCL (1-18:1, 2-16:1, 4-18:1):PC (1-18:0, 2-18:1) acyltransferase, mitochondrial membrane, EC 2.3.1.23
   monolysocardiolipin (1-18:1, 2-16:1, 4-18:1) + phosphatidylcholine (1-18:0, 2-18:1) → 1-acylglycerophosphocholine (18:0) + cardiolipin (1-18:1, 2-16:1, 3-18:1, 4-18:1)  (mitochondrial membrane)
   Genes: A0A0A8L2M8_9SACH

791. MLCL (1-16:0, 2-16:1, 4-18:1):PC (1-18:0, 2-18:1) acyltransferase, mitochondrial membrane (reversible), EC 2.3.1.23
   1-acylglycerophosphocholine (18:0) + cardiolipin (1-16:0, 2-16:1, 3-18:1, 4-18:1) → monolysocardiolipin (1-16:0, 2-16:1, 4-18:1) + phosphatidylcholine (1-18:0, 2-18:1)  (mitochondrial membrane)
   Genes: A0A0A8L2M8_9SACH

792. MLCL (1-18:0, 2-16:1, 4-18:1):PC (1-18:0, 2-18:1) acyltransferase, mitochondrial membrane, EC 2.3.1.23
   monolysocardiolipin (1-18:0, 2-16:1, 4-18:1) + phosphatidylcholine (1-18:0, 2-18:1) → 1-acylglycerophosphocholine (18:0) + cardiolipin (1-18:0, 2-16:1, 3-18:1, 4-18:1)  (mitochondrial membrane)
   Genes: A0A0A8L2M8_9SACH

793. MLCL (1-16:1, 2-16:1, 4-18:1):PC (1-18:0, 2-18:1) acyltransferase, mitochondrial membrane (reversible), EC 2.3.1.23
   1-acylglycerophosphocholine (18:0) + cardiolipin (1-16:1, 2-16:1, 3-18:1, 4-18:1) → monolysocardiolipin (1-16:1, 2-16:1, 4-18:1) + phosphatidylcholine (1-18:0, 2-18:1)  (mitochondrial membrane)
   Genes: A0A0A8L2M8_9SACH

794. MLCL (1-16:0, 2-18:1, 4-18:1):PC (1-18:0, 2-18:1) acyltransferase, mitochondrial membrane, EC 2.3.1.23
   monolysocardiolipin (1-16:0, 2-18:1, 4-18:1) + phosphatidylcholine (1-18:0, 2-18:1) → 1-acylglycerophosphocholine (18:0) + cardiolipin (1-16:0, 2-18:1, 3-18:1, 4-18:1)  (mitochondrial membrane)
   Genes: A0A0A8L2M8_9SACH

795. MLCL (1-18:0, 2-16:1, 4-18:1):PC (1-18:0, 2-18:1) acyltransferase, mitochondrial membrane (reversible), EC 2.3.1.23
   1-acylglycerophosphocholine (18:0) + cardiolipin (1-18:0, 2-16:1, 3-18:1, 4-18:1) → monolysocardiolipin (1-18:0, 2-16:1, 4-18:1) + phosphatidylcholine (1-18:0, 2-18:1)  (mitochondrial membrane)
   Genes: A0A0A8L2M8_9SACH

796. MLCL (1-16:1, 2-18:1, 4-18:1):PC (1-18:0, 2-18:1) acyltransferase, mitochondrial membrane, EC 2.3.1.23
   monolysocardiolipin (1-16:1, 2-18:1, 4-18:1) + phosphatidylcholine (1-18:0, 2-18:1) → 1-acylglycerophosphocholine (18:0) + cardiolipin (1-16:1, 2-18:1, 3-18:1, 4-18:1)  (mitochondrial membrane)
   Genes: A0A0A8L2M8_9SACH

Subsystem: Glycerophospholipid metabolism